One subsystem of Leptolyngbya_sp.O-77 (paromita98/RECONSTRUCTION-OF-GENOME-SCALE-METABOLIC-MODEL), a genome-scale metabolic model of an organism or community that the file does not name: 5 reactions and 8 genes.

- 2 H+ + NADH + beta-Alanine ⇌ H2O + NAD + 3-Aminopropanal in the cytosol. 3-aminopropanal:NAD+ oxidoreductase (EC 1.2.1.5), encoded by NZ_AP017367_1_1610147_1608759 or NZ_AP017367_1_2937653_2939086 or NZ_AP017367_1_3377051_3378466 or NZ_AP017367_1_3406301_3404772 or NZ_AP017367_1_834844_833453.
- 2-Oxoglutarate + Putrescine → L-Glutamate + 4-Aminobutanal in the cytosol. putrescine:2-oxoglutarate aminotransferase (EC 2.6.1.82), encoded by NZ_AP017367_1_4855009_4853891.
- H2O + NAD + 4-Aminobutanal → 2 H+ + NADH + GABA in the cytosol. 4-aminobutanal:NAD+ 1-oxidoreductase (EC 1.2.1.19, 1.5.1.35), encoded by NZ_AP017367_1_1610147_1608759 or NZ_AP017367_1_2937653_2939086 or NZ_AP017367_1_3377048_3378463 or NZ_AP017367_1_3406301_3404772 or NZ_AP017367_1_834844_833453.
- 4-Aminobutanal ⇌ H2O + 1-Pyrroline in the cytosol. rxn05118 (EC 2.6.1.82), encoded by NZ_AP017367_1_4855009_4853891.
- 2 H2O + NAD + 1-Pyrroline → 2 H+ + NADH + GABA in the cytosol. 1-pyrroline dehydrogenase (EC 1.2.1.19, 1.5.1.35), encoded by NZ_AP017367_1_3377045_3378466 or NZ_AP017367_1_834844_833453.

Genes: NZ_AP017367_1_1610147_1608759, NZ_AP017367_1_2937653_2939086, NZ_AP017367_1_3377051_3378466, NZ_AP017367_1_3406301_3404772, NZ_AP017367_1_834844_833453, NZ_AP017367_1_4855009_4853891, NZ_AP017367_1_3377048_3378463, NZ_AP017367_1_3377045_3378466

Subsystem: putrescine degradation I